One subsystem of 1496.5622.PATRIC.KEGGprot.bhi (csbl/cdifficile_diet_interactions), a genome-scale metabolic model of an organism or community that the file does not name: 26 reactions and 38 genes.
The model file names no subsystems; reactions are grouped by the subsystem or pathway that their identifiers have in BiGG, VMH, KEGG or MetaCyc, so a group may be only a fragment of its pathway.
Gene identifiers with a prefix, such as cdf:CD630_25150, appear to be sequence matches in KEGG and can belong to other species.

- 3-Sulfinoalanine + H+ ⇌ Sulfur dioxide + L-Alanine in the cytosol. 3-Sulfino-L-alanine 4-carboxy-lyase (EC 4.1.1.12), encoded by cdf:CD630_25150.
- Acetyl-CoA + L-Serine ⇌ CoA + O-Acetyl-L-serine in the cytosol. Serine Acetyltransferase (EC 2.3.1.30), encoded by bsym:CIT39_05030 or cdf:CD630_15950.
- H2S + O-Acetyl-L-serine → Acetate + L-Cysteine in the cytosol. Cysteine Synthase (EC 2.5.1.47, 2.5.1.65), encoded by cdf:CD630_16650 or cdf:CD630_15940 or pfla:Pflav_073950.
- H2O + L-Cysteine → NH3 + Pyruvate + H+ + H2S in the cytosol. L-Cysteine Hydrogen-Sulfide-Lyase (Deaminating; Pyruvate-Forming) (EC 4.1.99.1, 4.4.1.1, 4.4.1.28), encoded by cdf:CD630_26960 or fpe:Ferpe_0257 or cdf:CD630_34410 or cdc:CD196_2575 or cdf:CD630_24840 or mvu:Metvu_0638.
- L-Cystine + H2O ⇌ Thiocysteine + NH3 + Pyruvate in the cytosol. L-Cystine L-Cysteine-Lyase (Deaminating) (EC 4.4.1.1, 4.4.1.8), encoded by cdf:CD630_26960 or fpe:Ferpe_0257 or cdf:CD630_34410 or cdc:CD196_2575 or cdf:CD630_24840.
- Sulfite + Mercaptopyruvate ⇌ Pyruvate + H2S2O3 in the cytosol. 3-Mercaptopyruvate:cyanide sulfurtransferase (EC 2.8.1.2), encoded by cdf:CD630_15350.
- H2S + O-Acetyl-L-homoserine → Homocysteine + Acetate in the cytosol. O-Acetyl-L-Homoserine:Hydrogen Sulfide S-(3-Amino-3-Carboxypropyl)Transferase (EC 2.5.1.49, 4.2.99.10), encoded by sha:SH0593 or cdf:CD630_18250.
- 5-Methyltetrahydrofolate + Homocysteine ⇌ L-Methionine + Tetrahydrofolate in the cytosol. 5-Methyltetrahydrofolate:L-homocysteine S-methyltransferase (EC 2.1.1.13), encoded by eel:EUBELI_01383 or cdf:CD630_35960.
- 4-methylthio 2-oxobutyrate + L-Glutamate ⇌ L-Methionine + 2-Oxoglutarate in the cytosol. 2-keto-4-methylthiobutyrate transamination (EC 2.6.1.5, 2.6.1.57), encoded by cdf:CD630_23820 or mdv:C5Q96_00430.
- L-Cysteate + 2-Oxoglutarate ⇌ 3-Sulfopyruvate + L-Glutamate in the cytosol. L-Cysteate:2-oxoglutarate aminotransferase (EC 2.6.1.1), encoded by cdf:CD630_01070 or pdc:CDIF630_03092 or cdf:CD630_13390.
- 3-Sulfinoalanine + 2-Oxoglutarate ⇌ 3-Sulfinopyruvate + L-Glutamate in the cytosol. 3-Sulfino-L-Alanine:2-Oxoglutarate Aminotransferase (EC 2.6.1.1), encoded by cdf:CD630_01070 or pdc:CDIF630_03092 or cdf:CD630_13390.
- H2O + ATP + L-Methionine → Phosphate + PPi + S-Adenosyl-L-methionine + H+ in the cytosol. Methionine Adenosyltransferase (EC 2.5.1.6), encoded by cdf:CD630_01300.
- DNA cytosine + S-Adenosyl-L-methionine ⇌ DNA 5-methylcytosine + S-Adenosyl-homocysteine + H+ in the cytosol. DNA (cytosine-5-)-methyltransferase (EC 2.1.1.37), encoded by dsw:QR90_05065 or rto:RTO_14860 or kan:IMCC3317_00230 or vig:BKP57_06465 or rhey:FEE42_12115.
- H2O + S-Adenosyl-homocysteine ⇌ Homocysteine + Adenosine in the cytosol. ADENOSYLHOMOCYSTEINASE-RXN (EC 3.3.1.1), encoded by prg:RB151_009590.
- H2O + S-Adenosyl-homocysteine ⇌ S-Ribosylhomocysteine + Adenine in the cytosol. S-Adenosyl-L-homocysteine homocysteinylribohydrolase (EC 3.2.2.9), encoded by cdf:CD630_26110.
- H2O + 5-Methylthioadenosine ⇌ 5-Methylthio-D-ribose + Adenine in the cytosol. 5'-methylthioadenosine nucleosidase (EC 3.2.2.16, 3.2.2.9), encoded by cdf:CD630_26110.
- S-Ribosylhomocysteine → N-(3-Oxododecanoyl)homoserine lactone + Homocysteine in the cytosol. S-(5-deoxy-D-ribos-5-yl)-L-homocysteine homocysteine-lyase[(4S)-4,5-dihydroxypentan-2,3-dione-forming] (EC 4.4.1.21), encoded by cdf:CD630_35980.
- S-Adenosyl-L-methionine + H+ → S-Adenosylmethioninamine + CO2 in the cytosol. Adenosylmethionine Decarboxylase (EC 4.1.1.50), encoded by cdf:CD630_08890.
- Putrescine + S-Adenosylmethioninamine ⇌ Spermidine + H+ + 5-Methylthioadenosine in the cytosol. Putrescine Aminopropyltransferase (EC 2.5.1.16), encoded by cdf:CD630_08900.
- Spermine + H+ + 5-Methylthioadenosine ⇌ Spermidine + S-Adenosylmethioninamine in the cytosol. S-Adenosylmethioninamine:Spermidine 3-Aminopropyltransferase (EC 2.5.1.16, 2.5.1.22), encoded by cdf:CD630_08900.
- H2O + L-Methionine → MTTL + NH3 + 2-Oxobutyrate in the cytosol. L-Methionine methanethiol-lyase (deaminating) (EC 4.4.1.11), encoded by cdf:CD630_35770 or cbi:CLJ_B0032.
- (2R)-2-azaniumyl-4-{[(2R)-2-azaniumyl-2-carboxylatoethyl]sulfanyl}butanoate + H2O → NH3 + Pyruvate + Homocysteine in the cytosol. Beta-cystathionase (EC 4.4.1.8), encoded by cdf:CD630_26960 or fpe:Ferpe_0257 or cdf:CD630_34410 or cdc:CD196_2575 or cdf:CD630_24840.
- 3-Mercaptolactate + NAD ⇌ Mercaptopyruvate + NADH + H+ in the cytosol. 3-Mercaptolactate:NAD+ oxidoreductase (EC 1.1.1.27), encoded by cdc:CD196_2027.
- L-Serine ⇌ Dehydroalanine + H2O in the cytosol. L-Serine hydro-lyase (deaminating) (EC 4.3.1.17), encoded by cdf:CD630_32220.
- Succinyl-CoA + L-Homoserine → O-Succinyl-L-homoserine + CoA in the cytosol. Homoserine O-Succinyltransferase (EC 2.3.1.46), encoded by cdf:CD630_18260.
- Acetyl-CoA + L-Homoserine → CoA + O-Acetyl-L-homoserine in the cytosol. Acetyl-CoA:L-homoserine O-acetyltransferase (EC 2.3.1.31), encoded by cdf:CD630_18260.

Subsystem: Cysteine and methionine metabolism